Vitamin B2 metabolism in Streptococcus mutans ST1
Subsystem of AGORA2 Streptococcus mutans ST1, a genome-scale metabolic model of Streptococcus mutans ST1, version 2.01. It holds 6 reactions and 10 genes.

- 4 Fe2+ + 4 H+ + O2 -> 4 Fe3+ + 2 H2O in the cytosol. Ferroxidase (EC 1.16.3.1), encoded by SMU83_RS01480.
- ATP + GTP -> AMP + Guanosine 3-diphosphate 5-triphosphate + H+ in the cytosol. GTP diphosphokinase (EC 2.7.6.5), encoded by SMU83_RS02995 or (SMU83_RS06845 or SMU83_RS05750 or yjbM or WP_002268771.1).
- H2O + NMN -> phosphate + N-Ribosylnicotinamide in the cytosol. 5-Nucleotidase (dTMP) (EC 3.1.3.35, 3.1.3.5, 3.1.3.89), encoded by SMU83_RS02500.
- ATP + Riboflavin -> ADP + FMN + H+ in the cytosol. Riboflavin Kinase (EC 2.7.1.26), encoded by 857118.3.1148_19_17.peg.
- ATP + FMN + H+ -> FAD + Diphosphate in the cytosol. FMN Adenylyltransferase (EC 2.7.7.2), encoded by 857118.3.1148_19_17.peg.
- FMN + H+ + NADH -> Reduced FMN + NAD+ in the cytosol. FMN reductase (EC 1.5.1.29), encoded by WP_002269739.1 or I6L88_RS03975.